981333.9 (emmamglass/ProbioticsAndWomensHealth): Drug metabolism - cytochrome P450
Organism: Acinetobacter parvus DSM 16617 = CIP 108168
5 reactions and 19 genes.
The model file names no subsystems; reactions are grouped by the subsystem or pathway that their identifiers have in BiGG, VMH, KEGG or MetaCyc, so a group may be only a fragment of its pathway.
The model names genes by KEGG entries, such as hsi:BOX17_13615. These are probably homologs, not this organism's own genes.

- Aldophosphamide + GSH <-> 4-Glutathionyl cyclophosphamide + H2O in the cytosol. 4-Glutathionyl Cyclophosphamide Hydrolase (EC 2.5.1.18), encoded by hsi:BOX17_13615 or calh:IJ00_09070 or ads:FPL17_15005 or ads:FPL17_12165 or ads:FPL17_13550 or ajn:BVL33_05760 or hoh:Hoch_1299 or ads:FPL17_03245 or ads:FPL17_07015.
- 2-Phenyl-1,3-propanediol monocarbamate + NAD <-> 3-Carbamoyl-2-phenylpropionaldehyde + NADH + H+ in the cytosol. 2-phenyl-1,3-propanediol monocarbamate:NAD+ oxidoreductase (EC 1.1.1.1), encoded by reh:H16_B1699 or scl:sce0475 or ret:RHE_CH00460 or ajn:BVL33_08680 or ads:FPL17_06590 or ahl:AHTJS_03930 or bcg:BCG9842_B1741 or bcx:BCA_3586 or hya:HY04AAS1_1631.
- 4-Hydroxy-5-phenyltetrahydro-1,3-oxazin-2-one + NAD -> 5-Phenyl-1,3-oxazinane-2,4-dione + NADH + H+ in the cytosol. 4-hydroxy-5-phenyltetrahydro-1,3-oxazin-2-one:NAD+ oxidoreductase (EC 1.1.1.1), encoded by reh:H16_B1699 or scl:sce0475 or ret:RHE_CH00460 or ajn:BVL33_08680 or ads:FPL17_06590 or ahl:AHTJS_03930 or bcg:BCG9842_B1741 or bcx:BCA_3586 or hya:HY04AAS1_1631.
- NADH + H+ + Aldophosphamide <-> Alcophosphamide + NAD in the cytosol. alcophosphamide:NAD+ oxidoreductase (EC 1.1.1.1), encoded by reh:H16_B1699 or scl:sce0475 or ret:RHE_CH00460 or ajn:BVL33_08680 or ads:FPL17_06590 or ahl:AHTJS_03930 or bcg:BCG9842_B1741 or bcx:BCA_3586 or hya:HY04AAS1_1631.
- Tamoxifen + NADPH + O2 <-> Tamoxifen N-oxide + NADP + H2O in the cytosol. tamoxifen,NADPH:oxygen oxidoreductase (N-oxide-forming) (EC 1.14.13.8), encoded by aas:Aasi_0541.

Genes: hsi:BOX17_13615, calh:IJ00_09070, ads:FPL17_15005, ads:FPL17_12165, ads:FPL17_13550, ajn:BVL33_05760, hoh:Hoch_1299, ads:FPL17_03245, ads:FPL17_07015, reh:H16_B1699, scl:sce0475, ret:RHE_CH00460, ajn:BVL33_08680, ads:FPL17_06590, ahl:AHTJS_03930, bcg:BCG9842_B1741, bcx:BCA_3586, hya:HY04AAS1_1631, aas:Aasi_0541